One subsystem of Shewanella_baltica_S4_bc04_testmultiplegenomes (TheMEMOLab/SalmonMicrobialGenomeAtlas_SMGA), a genome-scale metabolic model of Shewanella baltica: 3 reactions and 5 genes.

- 2 Ferrocytochrome C + Hydrogen peroxide + 2 H+ -> 2 Ferricytochrome c + 2 H2O in the cytosol. Cytochrome c peroxidase (EC 1.11.1.5), encoded by Shewanella_baltica_S4_bc04__testmultiplegenomes.RAST.CDS.2496 or Shewanella_baltica_S4_bc04__testmultiplegenomes.RAST.CDS.2497.
- H2O + Diphosphate -> H+ + 2 phosphate in the cytosol. Inorganic Diphosphatase (EC 3.6.1.1), encoded by Shewanella_baltica_S4_bc04__testmultiplegenomes.RAST.CDS.5286.
- H2O + triphosphate(5-) -> H+ + phosphate + Diphosphate in the cytosol. Inorganic Triphosphatase (EC 3.6.1.25), encoded by Shewanella_baltica_S4_bc04__testmultiplegenomes.RAST.CDS.4736 or Shewanella_baltica_S4_bc04__testmultiplegenomes.RAST.CDS.4735.

Genes: Shewanella_baltica_S4_bc04__testmultiplegenomes.RAST.CDS.2496, Shewanella_baltica_S4_bc04__testmultiplegenomes.RAST.CDS.2497, Shewanella_baltica_S4_bc04__testmultiplegenomes.RAST.CDS.5286, Shewanella_baltica_S4_bc04__testmultiplegenomes.RAST.CDS.4736, Shewanella_baltica_S4_bc04__testmultiplegenomes.RAST.CDS.4735

Subsystem: Oxidative phosphorylation